Carnitine shuttle (cytosolic) in Homo sapiens (part 1 of 2)
Subsystem of ecModel (SysBioChalmers/EnzymeConstrained_humanModels), a genome-scale metabolic model of Homo sapiens. It holds 330 reactions and 2 genes.

reaction | equation | compartment | EC | gene rule | PMID
arm_HMR_0159: (arm) | butyryl-CoA + L-carnitine → pmet_HMR_0159 | cytosol | - | CPT1A or CPT1B | -
HMR_0159No1: (No1) | pmet_HMR_0159 [cytosol] + 0.0057438 prot_P50416 [extracellular] → CoA [cytosol] + O-butanoylcarnitine [cytosol] | several | - | CPT1A | -
arm_HMR_0159_REV: (reversible) (arm) | CoA + O-butanoylcarnitine → pmet_HMR_0159_REV | cytosol | - | CPT1A or CPT1B | -
HMR_0159_REVNo1: (reversible) (No1) | 0.0057438 prot_P50416 [extracellular] + pmet_HMR_0159_REV [cytosol] → butyryl-CoA [cytosol] + L-carnitine [cytosol] | several | - | CPT1A | -
arm_HMR_2611: (arm) | (9E)-tetradecenoyl-CoA + L-carnitine → pmet_HMR_2611 | cytosol | - | CPT1A or CPT1B | -
HMR_2611No1: (No1) | 0.0057438 prot_P50416 [extracellular] + pmet_HMR_2611 [cytosol] → CoA [cytosol] + tetradecenoylcarnitine(5) [cytosol] | several | - | CPT1A | -
arm_HMR_2611_REV: (reversible) (arm) | CoA + tetradecenoylcarnitine(5) → pmet_HMR_2611_REV | cytosol | - | CPT1A or CPT1B | -
HMR_2611_REVNo1: (reversible) (No1) | 0.0057438 prot_P50416 [extracellular] + pmet_HMR_2611_REV [cytosol] → (9E)-tetradecenoyl-CoA [cytosol] + L-carnitine [cytosol] | several | - | CPT1A | -
arm_HMR_2614: (arm) | (7Z)-tetradecenoyl-CoA + L-carnitine → pmet_HMR_2614 | cytosol | - | CPT1A or CPT1B | -
HMR_2614No1: (No1) | 0.0057438 prot_P50416 [extracellular] + pmet_HMR_2614 [cytosol] → CoA [cytosol] + tetradecenoylcarnitine(7) [cytosol] | several | - | CPT1A | -
arm_HMR_2614_REV: (reversible) (arm) | CoA + tetradecenoylcarnitine(7) → pmet_HMR_2614_REV | cytosol | - | CPT1A or CPT1B | -
HMR_2614_REVNo1: (reversible) (No1) | 0.0057438 prot_P50416 [extracellular] + pmet_HMR_2614_REV [cytosol] → (7Z)-tetradecenoyl-CoA [cytosol] + L-carnitine [cytosol] | several | - | CPT1A | -
arm_HMR_2620: (arm) | 5-tetradecenoyl-CoA + L-carnitine → pmet_HMR_2620 | cytosol | - | CPT1A or CPT1B | -
HMR_2620No1: (No1) | 0.0057438 prot_P50416 [extracellular] + pmet_HMR_2620 [cytosol] → CoA [cytosol] + tetradecenoylcarnitine(9) [cytosol] | several | - | CPT1A | -
arm_HMR_2620_REV: (reversible) (arm) | CoA + tetradecenoylcarnitine(9) → pmet_HMR_2620_REV | cytosol | - | CPT1A or CPT1B | -
HMR_2620_REVNo1: (reversible) (No1) | 0.0057438 prot_P50416 [extracellular] + pmet_HMR_2620_REV [cytosol] → 5-tetradecenoyl-CoA [cytosol] + L-carnitine [cytosol] | several | - | CPT1A | -
arm_HMR_2633: (arm) | 7-hexadecenoyl-CoA + L-carnitine → pmet_HMR_2633 | cytosol | - | CPT1A or CPT1B | -
HMR_2633No1: (No1) | 0.0057438 prot_P50416 [extracellular] + pmet_HMR_2633 [cytosol] → CoA [cytosol] + hexadecenoylcarnitine(9) [cytosol] | several | - | CPT1A | -
arm_HMR_2633_REV: (reversible) (arm) | CoA + hexadecenoylcarnitine(9) → pmet_HMR_2633_REV | cytosol | - | CPT1A or CPT1B | -
HMR_2633_REVNo1: (reversible) (No1) | 0.0057438 prot_P50416 [extracellular] + pmet_HMR_2633_REV [cytosol] → 7-hexadecenoyl-CoA [cytosol] + L-carnitine [cytosol] | several | - | CPT1A | -
arm_HMR_2648: (arm) | (10Z)-heptadecenoyl-CoA + L-carnitine → pmet_HMR_2648 | cytosol | - | CPT1A or CPT1B | -
HMR_2648No1: (No1) | 0.0057438 prot_P50416 [extracellular] + pmet_HMR_2648 [cytosol] → CoA [cytosol] + heptadecenoylcarnitine(7) [cytosol] | several | - | CPT1A | -
arm_HMR_2648_REV: (reversible) (arm) | CoA + heptadecenoylcarnitine(7) → pmet_HMR_2648_REV | cytosol | - | CPT1A or CPT1B | -
HMR_2648_REVNo1: (reversible) (No1) | 0.0057438 prot_P50416 [extracellular] + pmet_HMR_2648_REV [cytosol] → (10Z)-heptadecenoyl-CoA [cytosol] + L-carnitine [cytosol] | several | - | CPT1A | -
arm_HMR_2651: (arm) | 9-heptadecenoyl-CoA + L-carnitine → pmet_HMR_2651 | cytosol | - | CPT1A or CPT1B | -
HMR_2651No1: (No1) | 0.0057438 prot_P50416 [extracellular] + pmet_HMR_2651 [cytosol] → CoA [cytosol] + heptadecenoylcarnitine(8) [cytosol] | several | - | CPT1A | -
arm_HMR_2651_REV: (reversible) (arm) | CoA + heptadecenoylcarnitine(8) → pmet_HMR_2651_REV | cytosol | - | CPT1A or CPT1B | -
HMR_2651_REVNo1: (reversible) (No1) | 0.0057438 prot_P50416 [extracellular] + pmet_HMR_2651_REV [cytosol] → 9-heptadecenoyl-CoA [cytosol] + L-carnitine [cytosol] | several | - | CPT1A | -
arm_HMR_2657: (arm) | (13Z)-octadecenoyl-CoA + L-carnitine → pmet_HMR_2657 | cytosol | - | CPT1A or CPT1B | -
HMR_2657No1: (No1) | 0.0057438 prot_P50416 [extracellular] + pmet_HMR_2657 [cytosol] → CoA [cytosol] + octadecenoylcarnitine(5) [cytosol] | several | - | CPT1A | -
arm_HMR_2657_REV: (reversible) (arm) | CoA + octadecenoylcarnitine(5) → pmet_HMR_2657_REV | cytosol | - | CPT1A or CPT1B | -
HMR_2657_REVNo1: (reversible) (No1) | 0.0057438 prot_P50416 [extracellular] + pmet_HMR_2657_REV [cytosol] → (13Z)-octadecenoyl-CoA [cytosol] + L-carnitine [cytosol] | several | - | CPT1A | -
arm_HMR_2666: (arm) | (9E)-octadecenoyl-CoA + L-carnitine → pmet_HMR_2666 | cytosol | - | CPT1A or CPT1B | -
HMR_2666No1: (No1) | 0.0057438 prot_P50416 [extracellular] + pmet_HMR_2666 [cytosol] → (9E)-octadecenoylcarnitine [cytosol] + CoA [cytosol] | several | - | CPT1A | -
arm_HMR_2666_REV: (reversible) (arm) | (9E)-octadecenoylcarnitine + CoA → pmet_HMR_2666_REV | cytosol | - | CPT1A or CPT1B | -
HMR_2666_REVNo1: (reversible) (No1) | 0.0057438 prot_P50416 [extracellular] + pmet_HMR_2666_REV [cytosol] → (9E)-octadecenoyl-CoA [cytosol] + L-carnitine [cytosol] | several | - | CPT1A | -
arm_HMR_2669: (arm) | (7Z)-octadecenoyl-CoA + L-carnitine → pmet_HMR_2669 | cytosol | - | CPT1A or CPT1B | -
HMR_2669No1: (No1) | 0.0057438 prot_P50416 [extracellular] + pmet_HMR_2669 [cytosol] → CoA [cytosol] + octadecenoylcarnitine(11) [cytosol] | several | - | CPT1A | -
arm_HMR_2669_REV: (reversible) (arm) | CoA + octadecenoylcarnitine(11) → pmet_HMR_2669_REV | cytosol | - | CPT1A or CPT1B | -
HMR_2669_REVNo1: (reversible) (No1) | 0.0057438 prot_P50416 [extracellular] + pmet_HMR_2669_REV [cytosol] → (7Z)-octadecenoyl-CoA [cytosol] + L-carnitine [cytosol] | several | - | CPT1A | -
arm_HMR_2672: (arm) | (6Z,9Z)-octadecadienoyl-CoA + L-carnitine → pmet_HMR_2672 | cytosol | - | CPT1A or CPT1B | -
HMR_2672No1: (No1) | 0.0057438 prot_P50416 [extracellular] + pmet_HMR_2672 [cytosol] → (6Z,9Z)-octadecadienoylcarnitine [cytosol] + CoA [cytosol] | several | - | CPT1A | -
arm_HMR_2672_REV: (reversible) (arm) | (6Z,9Z)-octadecadienoylcarnitine + CoA → pmet_HMR_2672_REV | cytosol | - | CPT1A or CPT1B | -
HMR_2672_REVNo1: (reversible) (No1) | 0.0057438 prot_P50416 [extracellular] + pmet_HMR_2672_REV [cytosol] → (6Z,9Z)-octadecadienoyl-CoA [cytosol] + L-carnitine [cytosol] | several | - | CPT1A | -
arm_HMR_2681: (arm) | (13Z)-eicosenoyl-CoA + L-carnitine → pmet_HMR_2681 | cytosol | - | CPT1A or CPT1B | -
HMR_2681No1: (No1) | 0.0057438 prot_P50416 [extracellular] + pmet_HMR_2681 [cytosol] → CoA [cytosol] + eicosenoylcarnitine(7) [cytosol] | several | - | CPT1A | -
arm_HMR_2681_REV: (reversible) (arm) | CoA + eicosenoylcarnitine(7) → pmet_HMR_2681_REV | cytosol | - | CPT1A or CPT1B | -
HMR_2681_REVNo1: (reversible) (No1) | 0.0057438 prot_P50416 [extracellular] + pmet_HMR_2681_REV [cytosol] → (13Z)-eicosenoyl-CoA [cytosol] + L-carnitine [cytosol] | several | - | CPT1A | -
arm_HMR_2684: (arm) | (11Z)-eicosenoyl-CoA + L-carnitine → pmet_HMR_2684 | cytosol | - | CPT1A or CPT1B | -
HMR_2684No1: (No1) | 0.0057438 prot_P50416 [extracellular] + pmet_HMR_2684 [cytosol] → CoA [cytosol] + eicosenoylcarnitine(9) [cytosol] | several | - | CPT1A | -
arm_HMR_2684_REV: (reversible) (arm) | CoA + eicosenoylcarnitine(9) → pmet_HMR_2684_REV | cytosol | - | CPT1A or CPT1B | -
HMR_2684_REVNo1: (reversible) (No1) | 0.0057438 prot_P50416 [extracellular] + pmet_HMR_2684_REV [cytosol] → (11Z)-eicosenoyl-CoA [cytosol] + L-carnitine [cytosol] | several | - | CPT1A | -
arm_HMR_2687: (arm) | 9-eicosenoyl-CoA + L-carnitine → pmet_HMR_2687 | cytosol | - | CPT1A or CPT1B | -
HMR_2687No1: (No1) | 0.0057438 prot_P50416 [extracellular] + pmet_HMR_2687 [cytosol] → CoA [cytosol] + eicosenoylcarnitine(11) [cytosol] | several | - | CPT1A | -
arm_HMR_2687_REV: (reversible) (arm) | CoA + eicosenoylcarnitine(11) → pmet_HMR_2687_REV | cytosol | - | CPT1A or CPT1B | -
HMR_2687_REVNo1: (reversible) (No1) | 0.0057438 prot_P50416 [extracellular] + pmet_HMR_2687_REV [cytosol] → 9-eicosenoyl-CoA [cytosol] + L-carnitine [cytosol] | several | - | CPT1A | -
arm_HMR_2690: (arm) | (8Z,11Z)-eicosadienoyl-CoA + L-carnitine → pmet_HMR_2690 | cytosol | - | CPT1A or CPT1B | -
HMR_2690No1: (No1) | 0.0057438 prot_P50416 [extracellular] + pmet_HMR_2690 [cytosol] → (8Z,11Z)-eicosadienoylcarnitine [cytosol] + CoA [cytosol] | several | - | CPT1A | -
arm_HMR_2690_REV: (reversible) (arm) | (8Z,11Z)-eicosadienoylcarnitine + CoA → pmet_HMR_2690_REV | cytosol | - | CPT1A or CPT1B | -
HMR_2690_REVNo1: (reversible) (No1) | 0.0057438 prot_P50416 [extracellular] + pmet_HMR_2690_REV [cytosol] → (8Z,11Z)-eicosadienoyl-CoA [cytosol] + L-carnitine [cytosol] | several | - | CPT1A | -
arm_HMR_2693: (arm) | (5Z,8Z,11Z)-eicosatrienoyl-CoA + L-carnitine → pmet_HMR_2693 | cytosol | - | CPT1A or CPT1B | -
HMR_2693No1: (No1) | 0.0057438 prot_P50416 [extracellular] + pmet_HMR_2693 [cytosol] → (5Z,8Z,11Z)-eicosatrienoylcarnitine [cytosol] + CoA [cytosol] | several | - | CPT1A | -
arm_HMR_2693_REV: (reversible) (arm) | (5Z,8Z,11Z)-eicosatrienoylcarnitine + CoA → pmet_HMR_2693_REV | cytosol | - | CPT1A or CPT1B | -
HMR_2693_REVNo1: (reversible) (No1) | 0.0057438 prot_P50416 [extracellular] + pmet_HMR_2693_REV [cytosol] → (5Z,8Z,11Z)-eicosatrienoyl-CoA [cytosol] + L-carnitine [cytosol] | several | - | CPT1A | -
arm_HMR_2705: (arm) | (13Z)-docosenoyl-CoA + L-carnitine → pmet_HMR_2705 | cytosol | - | CPT1A or CPT1B | -
HMR_2705No1: (No1) | 0.0057438 prot_P50416 [extracellular] + pmet_HMR_2705 [cytosol] → CoA [cytosol] + docosenoylcarnitine [cytosol] | several | - | CPT1A | -
arm_HMR_2705_REV: (reversible) (arm) | CoA + docosenoylcarnitine → pmet_HMR_2705_REV | cytosol | - | CPT1A or CPT1B | -
HMR_2705_REVNo1: (reversible) (No1) | 0.0057438 prot_P50416 [extracellular] + pmet_HMR_2705_REV [cytosol] → (13Z)-docosenoyl-CoA [cytosol] + L-carnitine [cytosol] | several | - | CPT1A | -
arm_HMR_2708: (arm) | (11Z)-docosenoyl-CoA + L-carnitine → pmet_HMR_2708 | cytosol | - | CPT1A or CPT1B | -
HMR_2708No1: (No1) | 0.0057438 prot_P50416 [extracellular] + pmet_HMR_2708 [cytosol] → CoA [cytosol] + docosenoylcarnitine(11) [cytosol] | several | - | CPT1A | -
arm_HMR_2708_REV: (reversible) (arm) | CoA + docosenoylcarnitine(11) → pmet_HMR_2708_REV | cytosol | - | CPT1A or CPT1B | -
HMR_2708_REVNo1: (reversible) (No1) | 0.0057438 prot_P50416 [extracellular] + pmet_HMR_2708_REV [cytosol] → (11Z)-docosenoyl-CoA [cytosol] + L-carnitine [cytosol] | several | - | CPT1A | -
arm_HMR_2714: (arm) | (6Z,9Z,12Z,15Z)-octadecatetraenoyl-CoA + L-carnitine → pmet_HMR_2714 | cytosol | - | CPT1A or CPT1B | -
HMR_2714No1: (No1) | 0.0057438 prot_P50416 [extracellular] + pmet_HMR_2714 [cytosol] → (6Z,9Z,12Z,15Z)-octadecatetraenoylcarnitine [cytosol] + CoA [cytosol] | several | - | CPT1A | -
arm_HMR_2714_REV: (reversible) (arm) | (6Z,9Z,12Z,15Z)-octadecatetraenoylcarnitine + CoA → pmet_HMR_2714_REV | cytosol | - | CPT1A or CPT1B | -
HMR_2714_REVNo1: (reversible) (No1) | 0.0057438 prot_P50416 [extracellular] + pmet_HMR_2714_REV [cytosol] → (6Z,9Z,12Z,15Z)-octadecatetraenoyl-CoA [cytosol] + L-carnitine [cytosol] | several | - | CPT1A | -
arm_HMR_2717: (arm) | (8Z,11Z,14Z,17Z)-eicosatetraenoyl-CoA + L-carnitine → pmet_HMR_2717 | cytosol | - | CPT1A or CPT1B | -
HMR_2717No1: (No1) | 0.0057438 prot_P50416 [extracellular] + pmet_HMR_2717 [cytosol] → (8Z,11Z,14Z,17Z)-eicosatetraenoylcarnitine [cytosol] + CoA [cytosol] | several | - | CPT1A | -
arm_HMR_2717_REV: (reversible) (arm) | (8Z,11Z,14Z,17Z)-eicosatetraenoylcarnitine + CoA → pmet_HMR_2717_REV | cytosol | - | CPT1A or CPT1B | -
HMR_2717_REVNo1: (reversible) (No1) | 0.0057438 prot_P50416 [extracellular] + pmet_HMR_2717_REV [cytosol] → (8Z,11Z,14Z,17Z)-eicosatetraenoyl-CoA [cytosol] + L-carnitine [cytosol] | several | - | CPT1A | -
arm_HMR_2720: (arm) | (5Z,8Z,11Z,14Z,17Z)-eicosapentaenoyl-CoA + L-carnitine → pmet_HMR_2720 | cytosol | - | CPT1A or CPT1B | -
HMR_2720No1: (No1) | 0.0057438 prot_P50416 [extracellular] + pmet_HMR_2720 [cytosol] → (5Z,8Z,11Z,14Z,17Z)-eicosapentaenoylcarnitine [cytosol] + CoA [cytosol] | several | - | CPT1A | -
arm_HMR_2720_REV: (reversible) (arm) | (5Z,8Z,11Z,14Z,17Z)-eicosapentaenoylcarnitine + CoA → pmet_HMR_2720_REV | cytosol | - | CPT1A or CPT1B | -
HMR_2720_REVNo1: (reversible) (No1) | 0.0057438 prot_P50416 [extracellular] + pmet_HMR_2720_REV [cytosol] → (5Z,8Z,11Z,14Z,17Z)-eicosapentaenoyl-CoA [cytosol] + L-carnitine [cytosol] | several | - | CPT1A | -
arm_HMR_2726: (arm) | (7Z,10Z,13Z,16Z,19Z)-docosapentaenoyl-CoA + L-carnitine → pmet_HMR_2726 | cytosol | - | CPT1A or CPT1B | -
HMR_2726No1: (No1) | 0.0057438 prot_P50416 [extracellular] + pmet_HMR_2726 [cytosol] → (7Z,10Z,13Z,16Z,19Z)-docosapentaenoylcarnitine [cytosol] + CoA [cytosol] | several | - | CPT1A | -
arm_HMR_2726_REV: (reversible) (arm) | (7Z,10Z,13Z,16Z,19Z)-docosapentaenoylcarnitine + CoA → pmet_HMR_2726_REV | cytosol | - | CPT1A or CPT1B | -
HMR_2726_REVNo1: (reversible) (No1) | 0.0057438 prot_P50416 [extracellular] + pmet_HMR_2726_REV [cytosol] → (7Z,10Z,13Z,16Z,19Z)-docosapentaenoyl-CoA [cytosol] + L-carnitine [cytosol] | several | - | CPT1A | -
arm_HMR_2730: (arm) | (4Z,7Z,10Z,13Z,16Z,19Z)-docosahexaenoyl-CoA + L-carnitine → pmet_HMR_2730 | cytosol | - | CPT1A or CPT1B | -
HMR_2730No1: (No1) | 0.0057438 prot_P50416 [extracellular] + pmet_HMR_2730 [cytosol] → CoA [cytosol] + docosahexaenoylcarnitine [cytosol] | several | - | CPT1A | -
arm_HMR_2730_REV: (reversible) (arm) | CoA + docosahexaenoylcarnitine → pmet_HMR_2730_REV | cytosol | - | CPT1A or CPT1B | -
HMR_2730_REVNo1: (reversible) (No1) | 0.0057438 prot_P50416 [extracellular] + pmet_HMR_2730_REV [cytosol] → (4Z,7Z,10Z,13Z,16Z,19Z)-docosahexaenoyl-CoA [cytosol] + L-carnitine [cytosol] | several | - | CPT1A | -
arm_HMR_2733: (arm) | (11Z,14Z,17Z)-eicosatrienoyl-CoA + L-carnitine → pmet_HMR_2733 | cytosol | - | CPT1A or CPT1B | -
HMR_2733No1: (No1) | 0.0057438 prot_P50416 [extracellular] + pmet_HMR_2733 [cytosol] → (11Z,14Z,17Z)-eicosatrienoylcarnitine [cytosol] + CoA [cytosol] | several | - | CPT1A | -
arm_HMR_2733_REV: (reversible) (arm) | (11Z,14Z,17Z)-eicosatrienoylcarnitine + CoA → pmet_HMR_2733_REV | cytosol | - | CPT1A or CPT1B | -
HMR_2733_REVNo1: (reversible) (No1) | 0.0057438 prot_P50416 [extracellular] + pmet_HMR_2733_REV [cytosol] → (11Z,14Z,17Z)-eicosatrienoyl-CoA [cytosol] + L-carnitine [cytosol] | several | - | CPT1A | -
arm_HMR_2736: (arm) | 13,16,19-docosatrienoyl-CoA + L-carnitine → pmet_HMR_2736 | cytosol | - | CPT1A or CPT1B | -
HMR_2736No1: (No1) | 0.0057438 prot_P50416 [extracellular] + pmet_HMR_2736 [cytosol] → 13,16,19-docosatrienoylcarnitine [cytosol] + CoA [cytosol] | several | - | CPT1A | -
arm_HMR_2736_REV: (reversible) (arm) | 13,16,19-docosatrienoylcarnitine + CoA → pmet_HMR_2736_REV | cytosol | - | CPT1A or CPT1B | -
HMR_2736_REVNo1: (reversible) (No1) | 0.0057438 prot_P50416 [extracellular] + pmet_HMR_2736_REV [cytosol] → 13,16,19-docosatrienoyl-CoA [cytosol] + L-carnitine [cytosol] | several | - | CPT1A | -
arm_HMR_2739: (arm) | 10,13,16,19-docosatetraenoyl-CoA + L-carnitine → pmet_HMR_2739 | cytosol | - | CPT1A or CPT1B | -
HMR_2739No1: (No1) | 0.0057438 prot_P50416 [extracellular] + pmet_HMR_2739 [cytosol] → 10,13,16,19-docosatetraenoylcarnitine [cytosol] + CoA [cytosol] | several | - | CPT1A | -
arm_HMR_2739_REV: (reversible) (arm) | 10,13,16,19-docosatetraenoylcarnitine + CoA → pmet_HMR_2739_REV | cytosol | - | CPT1A or CPT1B | -
HMR_2739_REVNo1: (reversible) (No1) | 0.0057438 prot_P50416 [extracellular] + pmet_HMR_2739_REV [cytosol] → 10,13,16,19-docosatetraenoyl-CoA [cytosol] + L-carnitine [cytosol] | several | - | CPT1A | -
arm_HMR_2759: (arm) | (7Z,10Z,13Z,16Z)-docosatetraenoyl-CoA + L-carnitine → pmet_HMR_2759 | cytosol | - | CPT1A or CPT1B | -
HMR_2759No1: (No1) | 0.0057438 prot_P50416 [extracellular] + pmet_HMR_2759 [cytosol] → CoA [cytosol] + ocosatetraenoylcarnitine [cytosol] | several | - | CPT1A | -
arm_HMR_2759_REV: (reversible) (arm) | CoA + ocosatetraenoylcarnitine → pmet_HMR_2759_REV | cytosol | - | CPT1A or CPT1B | -
HMR_2759_REVNo1: (reversible) (No1) | 0.0057438 prot_P50416 [extracellular] + pmet_HMR_2759_REV [cytosol] → (7Z,10Z,13Z,16Z)-docosatetraenoyl-CoA [cytosol] + L-carnitine [cytosol] | several | - | CPT1A | -
arm_HMR_2762: (arm) | (4Z,7Z,10Z,13Z,16Z)-docosapentaenoyl-CoA + L-carnitine → pmet_HMR_2762 | cytosol | - | CPT1A or CPT1B | -
HMR_2762No1: (No1) | 0.0057438 prot_P50416 [extracellular] + pmet_HMR_2762 [cytosol] → (4Z,7Z,10Z,13Z,16Z)-docosapentaenoylcarnitine [cytosol] + CoA [cytosol] | several | - | CPT1A | -
arm_HMR_2762_REV: (reversible) (arm) | (4Z,7Z,10Z,13Z,16Z)-docosapentaenoylcarnitine + CoA → pmet_HMR_2762_REV | cytosol | - | CPT1A or CPT1B | -
HMR_2762_REVNo1: (reversible) (No1) | 0.0057438 prot_P50416 [extracellular] + pmet_HMR_2762_REV [cytosol] → (4Z,7Z,10Z,13Z,16Z)-docosapentaenoyl-CoA [cytosol] + L-carnitine [cytosol] | several | - | CPT1A | -
arm_HMR_2768: (arm) | (11Z,14Z)-eicosadienoyl-CoA + L-carnitine → pmet_HMR_2768 | cytosol | - | CPT1A or CPT1B | -
HMR_2768No1: (No1) | 0.0057438 prot_P50416 [extracellular] + pmet_HMR_2768 [cytosol] → CoA [cytosol] + eicosadienoylcarnitine [cytosol] | several | - | CPT1A | -
arm_HMR_2768_REV: (reversible) (arm) | CoA + eicosadienoylcarnitine → pmet_HMR_2768_REV | cytosol | - | CPT1A or CPT1B | -
HMR_2768_REVNo1: (reversible) (No1) | 0.0057438 prot_P50416 [extracellular] + pmet_HMR_2768_REV [cytosol] → (11Z,14Z)-eicosadienoyl-CoA [cytosol] + L-carnitine [cytosol] | several | - | CPT1A | -
arm_HMR_2771: (arm) | (13Z,16Z)-docosadienoyl-CoA + L-carnitine → pmet_HMR_2771 | cytosol | - | CPT1A or CPT1B | -
HMR_2771No1: (No1) | 0.0057438 prot_P50416 [extracellular] + pmet_HMR_2771 [cytosol] → (13Z,16Z)-docosadienoylcarnitine [cytosol] + CoA [cytosol] + H+ [cytosol] | several | - | CPT1A | -
arm_HMR_2771_REV: (reversible) (arm) | (13Z,16Z)-docosadienoylcarnitine + CoA + H+ → pmet_HMR_2771_REV | cytosol | - | CPT1A or CPT1B | -
HMR_2771_REVNo1: (reversible) (No1) | 0.0057438 prot_P50416 [extracellular] + pmet_HMR_2771_REV [cytosol] → (13Z,16Z)-docosadienoyl-CoA [cytosol] + L-carnitine [cytosol] | several | - | CPT1A | -
arm_HMR_2774: (arm) | 10,13,16-docosatrienoyl-CoA + L-carnitine → pmet_HMR_2774 | cytosol | - | CPT1A or CPT1B | -
HMR_2774No1: (No1) | 0.0057438 prot_P50416 [extracellular] + pmet_HMR_2774 [cytosol] → 10,13,16-docosatrienoylcarnitine [cytosol] + CoA [cytosol] | several | - | CPT1A | -
arm_HMR_2774_REV: (reversible) (arm) | 10,13,16-docosatrienoylcarnitine + CoA → pmet_HMR_2774_REV | cytosol | - | CPT1A or CPT1B | -
HMR_2774_REVNo1: (reversible) (No1) | 0.0057438 prot_P50416 [extracellular] + pmet_HMR_2774_REV [cytosol] → 10,13,16-docosatrienoyl-CoA [cytosol] + L-carnitine [cytosol] | several | - | CPT1A | -
arm_HMR_2877: (arm) | 12,15,18,21-tetracosatetraenoyl-CoA + L-carnitine → pmet_HMR_2877 | cytosol | - | CPT1A or CPT1B | -
HMR_2877No1: (No1) | 0.0057438 prot_P50416 [extracellular] + pmet_HMR_2877 [cytosol] → 12,15,18,21-tetracosatetraenoylcarnitine [cytosol] + CoA [cytosol] | several | - | CPT1A | -
arm_HMR_2877_REV: (reversible) (arm) | 12,15,18,21-tetracosatetraenoylcarnitine + CoA → pmet_HMR_2877_REV | cytosol | - | CPT1A or CPT1B | -
HMR_2877_REVNo1: (reversible) (No1) | 0.0057438 prot_P50416 [extracellular] + pmet_HMR_2877_REV [cytosol] → 12,15,18,21-tetracosatetraenoyl-CoA [cytosol] + L-carnitine [cytosol] | several | - | CPT1A | -
arm_HMR_2591_REV: (reversible) (arm) | acetyl-CoA + L-carnitine → pmet_HMR_2591_REV | cytosol | - | CPT1A or CPT1B | -
HMR_2591_REVNo1: (reversible) (No1) | 0.0057438 prot_P50416 [extracellular] + pmet_HMR_2591_REV [cytosol] → CoA [cytosol] + O-acetylcarnitine [cytosol] | several | - | CPT1A | -
arm_HMR_2591: (arm) | CoA + O-acetylcarnitine → pmet_HMR_2591 | cytosol | - | CPT1A or CPT1B | -
HMR_2591No1: (No1) | 0.0057438 prot_P50416 [extracellular] + pmet_HMR_2591 [cytosol] → acetyl-CoA [cytosol] + L-carnitine [cytosol] | several | - | CPT1A | -
arm_HMR_2594_REV: (reversible) (arm) | L-carnitine + propanoyl-CoA → pmet_HMR_2594_REV | cytosol | - | CPT1A or CPT1B | -
HMR_2594_REVNo1: (reversible) (No1) | 0.0057438 prot_P50416 [extracellular] + pmet_HMR_2594_REV [cytosol] → CoA [cytosol] + O-propanoylcarnitine [cytosol] | several | - | CPT1A | -
arm_HMR_2594: (arm) | CoA + O-propanoylcarnitine → pmet_HMR_2594 | cytosol | - | CPT1A or CPT1B | -
HMR_2594No1: (No1) | 0.0057438 prot_P50416 [extracellular] + pmet_HMR_2594 [cytosol] → L-carnitine [cytosol] + propanoyl-CoA [cytosol] | several | - | CPT1A | -
arm_HMR_2599_REV: (reversible) (arm) | L-carnitine + malonyl-CoA → pmet_HMR_2599_REV | cytosol | - | CPT1A or CPT1B | -
HMR_2599_REVNo1: (reversible) (No1) | 0.0057438 prot_P50416 [extracellular] + pmet_HMR_2599_REV [cytosol] → CoA [cytosol] + malonyl-carnitin [cytosol] | several | - | CPT1A | -
arm_HMR_2599: (arm) | CoA + malonyl-carnitin → pmet_HMR_2599 | cytosol | - | CPT1A or CPT1B | -
HMR_2599No1: (No1) | 0.0057438 prot_P50416 [extracellular] + pmet_HMR_2599 [cytosol] → L-carnitine [cytosol] + malonyl-CoA [cytosol] | several | - | CPT1A | -
arm_HMR_2602_REV: (reversible) (arm) | lauroyl-CoA + L-carnitine → pmet_HMR_2602_REV | cytosol | - | CPT1A or CPT1B | -
HMR_2602_REVNo1: (reversible) (No1) | 0.0057438 prot_P50416 [extracellular] + pmet_HMR_2602_REV [cytosol] → CoA [cytosol] + dodecanoylcarnitine [cytosol] | several | - | CPT1A | -
arm_HMR_2602: (arm) | CoA + dodecanoylcarnitine → pmet_HMR_2602 | cytosol | - | CPT1A or CPT1B | -
HMR_2602No1: (No1) | 0.0057438 prot_P50416 [extracellular] + pmet_HMR_2602 [cytosol] → lauroyl-CoA [cytosol] + L-carnitine [cytosol] | several | - | CPT1A | -
arm_HMR_2605_REV: (reversible) (arm) | L-carnitine + tridecanoyl-CoA → pmet_HMR_2605_REV | cytosol | - | CPT1A or CPT1B | -
HMR_2605_REVNo1: (reversible) (No1) | 0.0057438 prot_P50416 [extracellular] + pmet_HMR_2605_REV [cytosol] → CoA [cytosol] + tridecanoylcarnitine [cytosol] | several | - | CPT1A | -
arm_HMR_2605: (arm) | CoA + tridecanoylcarnitine → pmet_HMR_2605 | cytosol | - | CPT1A or CPT1B | -
HMR_2605No1: (No1) | 0.0057438 prot_P50416 [extracellular] + pmet_HMR_2605 [cytosol] → L-carnitine [cytosol] + tridecanoyl-CoA [cytosol] | several | - | CPT1A | -
arm_HMR_2608_REV: (reversible) (arm) | L-carnitine + myristoyl-CoA → pmet_HMR_2608_REV | cytosol | - | CPT1A or CPT1B | -
HMR_2608_REVNo1: (reversible) (No1) | 0.0057438 prot_P50416 [extracellular] + pmet_HMR_2608_REV [cytosol] → CoA [cytosol] + tetradecanoylcarnitine [cytosol] | several | - | CPT1A | -
arm_HMR_2608: (arm) | CoA + tetradecanoylcarnitine → pmet_HMR_2608 | cytosol | - | CPT1A or CPT1B | -
HMR_2608No1: (No1) | 0.0057438 prot_P50416 [extracellular] + pmet_HMR_2608 [cytosol] → L-carnitine [cytosol] + myristoyl-CoA [cytosol] | several | - | CPT1A | -
arm_HMR_2623_REV: (reversible) (arm) | L-carnitine + pentadecanoyl-CoA → pmet_HMR_2623_REV | cytosol | - | CPT1A or CPT1B | -
HMR_2623_REVNo1: (reversible) (No1) | 0.0057438 prot_P50416 [extracellular] + pmet_HMR_2623_REV [cytosol] → CoA [cytosol] + pentadecanoylcarnitine [cytosol] | several | - | CPT1A | -
arm_HMR_2623: (arm) | CoA + pentadecanoylcarnitine → pmet_HMR_2623 | cytosol | - | CPT1A or CPT1B | -
HMR_2623No1: (No1) | 0.0057438 prot_P50416 [extracellular] + pmet_HMR_2623 [cytosol] → L-carnitine [cytosol] + pentadecanoyl-CoA [cytosol] | several | - | CPT1A | -
arm_HMR_2626_REV: (reversible) (arm) | L-carnitine + palmitoyl-CoA → pmet_HMR_2626_REV | cytosol | - | CPT1A or CPT1B | -
HMR_2626_REVNo1: (reversible) (No1) | 0.0057438 prot_P50416 [extracellular] + pmet_HMR_2626_REV [cytosol] → CoA [cytosol] + L-palmitoylcarnitine [cytosol] | several | - | CPT1A | -
arm_HMR_2626: (arm) | CoA + L-palmitoylcarnitine → pmet_HMR_2626 | cytosol | - | CPT1A or CPT1B | -
HMR_2626No1: (No1) | 0.0057438 prot_P50416 [extracellular] + pmet_HMR_2626 [cytosol] → L-carnitine [cytosol] + palmitoyl-CoA [cytosol] | several | - | CPT1A | -
arm_HMR_2636_REV: (reversible) (arm) | L-carnitine + palmitoleoyl-CoA → pmet_HMR_2636_REV | cytosol | - | CPT1A or CPT1B | -
HMR_2636_REVNo1: (reversible) (No1) | 0.0057438 prot_P50416 [extracellular] + pmet_HMR_2636_REV [cytosol] → CoA [cytosol] + palmitoleoyl-carnitine [cytosol] | several | - | CPT1A | -
arm_HMR_2636: (arm) | CoA + palmitoleoyl-carnitine → pmet_HMR_2636 | cytosol | - | CPT1A or CPT1B | -
HMR_2636No1: (No1) | 0.0057438 prot_P50416 [extracellular] + pmet_HMR_2636 [cytosol] → L-carnitine [cytosol] + palmitoleoyl-CoA [cytosol] | several | - | CPT1A | -
arm_HMR_2642_REV: (reversible) (arm) | heptadecanoyl-CoA + L-carnitine → pmet_HMR_2642_REV | cytosol | - | CPT1A or CPT1B | -
HMR_2642_REVNo1: (reversible) (No1) | 0.0057438 prot_P50416 [extracellular] + pmet_HMR_2642_REV [cytosol] → CoA [cytosol] + heptadecanoylcarnitine [cytosol] | several | - | CPT1A | -
arm_HMR_2642: (arm) | CoA + heptadecanoylcarnitine → pmet_HMR_2642 | cytosol | - | CPT1A or CPT1B | -
HMR_2642No1: (No1) | 0.0057438 prot_P50416 [extracellular] + pmet_HMR_2642 [cytosol] → heptadecanoyl-CoA [cytosol] + L-carnitine [cytosol] | several | - | CPT1A | -
arm_HMR_2654_REV: (reversible) (arm) | L-carnitine + stearoyl-CoA → pmet_HMR_2654_REV | cytosol | - | CPT1A or CPT1B | -
HMR_2654_REVNo1: (reversible) (No1) | 0.0057438 prot_P50416 [extracellular] + pmet_HMR_2654_REV [cytosol] → CoA [cytosol] + stearoylcarnitine [cytosol] | several | - | CPT1A | -
arm_HMR_2654: (arm) | CoA + stearoylcarnitine → pmet_HMR_2654 | cytosol | - | CPT1A or CPT1B | -
HMR_2654No1: (No1) | 0.0057438 prot_P50416 [extracellular] + pmet_HMR_2654 [cytosol] → L-carnitine [cytosol] + stearoyl-CoA [cytosol] | several | - | CPT1A | -
arm_HMR_2660_REV: (reversible) (arm) | cis-vaccenoyl-CoA + L-carnitine → pmet_HMR_2660_REV | cytosol | - | CPT1A or CPT1B | -
HMR_2660_REVNo1: (reversible) (No1) | 0.0057438 prot_P50416 [extracellular] + pmet_HMR_2660_REV [cytosol] → CoA [cytosol] + octadecenoylcarnitine(7) [cytosol] | several | - | CPT1A | -
arm_HMR_2660: (arm) | CoA + octadecenoylcarnitine(7) → pmet_HMR_2660 | cytosol | - | CPT1A or CPT1B | -